One subsystem of Listeria_monocytogenes_Finland_1988 (opencobra/cobratoolbox), a genome-scale metabolic model of Listeria monocytogenes: 9 reactions and 12 genes.

1. 3,4-Dihydroxy-2-butanone-4-phosphate synthase, EC 4.1.99.12
   D-ribulose 5-phosphate(2-) → H+ + 3,4-dihydroxy-2-butanone 4-phosphate + Formate  (cytosol)
   Genes: 393127.9.peg.910

2. ferroxidase, EC 1.16.3.1
   4 H+ + O2 + 4 Fe2+ → 2 H2O + 4 Fe3+  (cytosol)
   Genes: 393127.9.peg.954

3. GTP cyclohydrolase II
   3 H2O + GTP → 2 H+ + Diphosphate + Formate + 2,5-Diamino-6-hydroxy-4-(5-phosphoribosylamino)-pyrimidine  (cytosol)
   Genes: 393127.9.peg.910

4. GTP diphosphokinase, EC 2.7.6.5
   ATP + GTP → H+ + AMP + Guanosine 3-diphosphate 5-triphosphate  (cytosol)
   Genes: 393127.9.peg.1532 or (393127.9.peg.977 or 393127.9.peg.807 or 393127.9.peg.822)

5. 5-nucleotidase (dTMP), EC 3.1.3.35, 3.1.3.5, 3.1.3.89
   H2O + NMN → phosphate + N-Ribosylnicotinamide  (cytosol)
   Genes: 393127.9.peg.142

6. riboflavin kinase, EC 2.7.1.26
   ATP + Riboflavin → H+ + ADP + FMN  (cytosol)
   Genes: (393127.9.peg.733 or 393127.9.peg.1335) and (393127.9.peg.733 or 393127.9.peg.1335)

7. FMN adenylyltransferase, EC 2.7.7.2
   H+ + ATP + FMN → Diphosphate + FAD  (cytosol)
   Genes: (393127.9.peg.733 or 393127.9.peg.1335) and (393127.9.peg.733 or 393127.9.peg.1335)

8. FMN reductase, EC 1.5.1.-, 1.5.1.36, 1.5.1.39
   H+ + NADH + FMN → NAD+ + Reduced FMN  (cytosol)
   Genes: 393127.9.peg.2315

9. FMN reductase, EC 1.5.1.-, 1.5.1.38, 1.5.1.39
   H+ + NADPH + FMN → NADP+ + Reduced FMN  (cytosol)
   Genes: 393127.9.peg.2315 or (393127.9.peg.948 or 393127.9.peg.2134)

Subsystem: Vitamin B2 metabolism